Cardiolipin Biosynthesis CL(14:1(9Z)/15:0/15:1(11Z)/26:1(9Z)) (SMP0009885, PW010743)

Organism: Saccharomyces cerevisiae
Category: Metabolic

Steps:
1. Hydrogen Ion + Glycerone phosphate + NADPH => NADP + Glycerol 3-phosphate
2. (2E)-Hexadecenoyl-CoA + Glycerol 3-phosphate => Coenzyme A + 1-palmitoylglycerol 3-phosphate; enzyme: Glycerol-3-phosphate O-acyltransferase (GPT2, SCT1)
3. Palmityl-CoA + 1-palmitoylglycerol 3-phosphate => Coenzyme A + PA(14:1(9Z)/15:0); enzyme: oleoyl-CoA: lysophosphatidate acyltransferase (LOA1, ALE1, TGL4, SLC1, TGL5)
4. Transport: PA(14:1(9Z)/15:0) [Endoplasmic Reticulum] => PA(14:1(9Z)/15:0) [Mitochondrial Outer Membrane]; transporter: ERMES COMPLEX (MMM1, MDM12, MDM10, MDM34)
5. Transport: PA(14:1(9Z)/15:0) [Mitochondrial Outer Membrane] => PA(14:1(9Z)/15:0) [Inner Membrane]; transporter: Ups1/Mdm35p heterodimer (UPS1, MDM35)
6. Cytidine triphosphate + Hydrogen Ion + PA(14:1(9Z)/15:0) => CDP-DG(14:1(9Z)/15:0) + Pyrophosphate; enzyme: Phosphatidate cytidylyltransferase (CDS1, TAM41); EC 2.7.7.41
7. CDP-DG(14:1(9Z)/15:0) + Glycerol 3-phosphate => Cytidine monophosphate + PGP(16:0/16:0) + Hydrogen Ion; enzyme: CDP-diacylglycerol--glycerol-3-phosphate 3-phosphatidyltransferase (PGS1); EC 2.7.8.5
8. Water + PGP(16:0/16:0) => PG(16:0/16:0) + Phosphate; enzyme: Phosphatidylglycerophosphatase GEP4, mitochondrial (GEP4); EC 3.1.3.27
9. PG(16:0/16:0) + CDP-DG(15:1(11Z)/26:1(9Z)) => Cytidine monophosphate + CL(14:1(9Z)/15:0/15:1(11Z)/26:1(9Z)) + Hydrogen Ion; enzyme: Cardiolipin synthase (CMP-forming) (CRD1); EC 2.7.8.41
10. CL(14:1(9Z)/15:0/15:1(11Z)/26:1(9Z)) => CL(14:1(9Z)/15:0/15:1(11Z)/26:1(9Z)) (the change is not specified)
11. CL(14:1(9Z)/15:0/15:1(11Z)/26:1(9Z)) => 1-MLCL(0:0/16:0/16:0/16:0); enzyme: lipase Cldp1 (CENPK1137D_3078)
12. 1-MLCL(0:0/16:0/16:0/16:0) => 2-MLCL(16:0/16:0/16:0/0:0)
13. 2-MLCL(16:0/16:0/16:0/0:0) => 2-MLCL(16:0/16:0/16:0/0:0) (the change is not specified)
14. 2-MLCL(16:0/16:0/16:0/0:0) => CL(14:1(9Z)/15:0/15:1(11Z)/26:1(9Z)); enzyme: transacylase Taz1p (CENPK1137D_1833)

Proteins:
Glycerol-3-phosphate O-acyltransferase 2 (GPT2, P36148); Glycerol-3-phosphate O-acyltransferase 1 (SCT1, P32784); acyl-CoA:lyso-phospholipid acyltransferase (ALE1, Q08548); Probable 1-acyl-sn-glycerol-3-phosphate acyltransferase (SLC1, P33333); Lipase 4 (TGL4, P36165); Lysophosphatidic acid:oleoyl-CoA acyltransferase 1 (LOA1, Q06508); Lipase 5 (TGL5, Q12043); CDP-diacylglycerol--glycerol-3-phosphate 3-phosphatidyltransferase (PGS1, P25578); Phosphatidate cytidylyltransferase, mitochondrial (TAM41, P53230); Phosphatidylglycerophosphatase GEP4, mitochondrial (GEP4, P38812); Protein UPS1, mitochondrial (UPS1, Q05776); Mitochondrial distribution and morphology protein 34 (MDM34, P53083); Phosphatidate cytidylyltransferase (CDS1, P38221); Mitochondrial distribution and morphology protein 35 (MDM35, O60200); Maintenance of mitochondrial morphology protein 1 (MMM1, P41800); Mitochondrial distribution and morphology protein 10 (MDM10, P18409); Mitochondrial distribution and morphology protein 12 (MDM12, Q92328); Cardiolipin synthase (CMP-forming) (CRD1, Q07560); lipase Cldp1 (CENPK1137D_3078, N1P9W4); transacylase Taz1p (CENPK1137D_1833, N1NWI7)

Metabolites:
(2E)-Hexadecenoyl-CoA; 1-MLCL(0:0/16:0/16:0/16:0); 1-palmitoylglycerol 3-phosphate; 2-MLCL(16:0/16:0/16:0/0:0); CDP-DG(14:1(9Z)/15:0); CDP-DG(15:1(11Z)/26:1(9Z)); CL(14:1(9Z)/15:0/15:1(11Z)/26:1(9Z)); Coenzyme A; Cytidine monophosphate; Cytidine triphosphate; Glycerol 3-phosphate; Glycerone phosphate; Hydrogen Ion; NADP; NADPH; PA(14:1(9Z)/15:0); PG(16:0/16:0); PGP(16:0/16:0); Palmityl-CoA; Phosphate; Pyrophosphate; Water

Summary:
The biosynthesis of cardiolipin (CL) begins in the endoplasmic reticulum. Glycerone phosphate interacts with an NADPH resulting in the release of NADP and glycerol 3-phosphate. Glycerol 3-phosphate reacts with glycerol-3-phosphate O-acyltransferase resulting in the release of 1-acyl-sn-glycerol 3-phosphate (lysophosphatidic acid or LysoPA). The resulting compound reacts with an acyl-CoA via lysophosphatidate acyltransferase, resulting in the release of a phosphatidic acid (PA or 1,2-diacyl-sn-glycerol 3-phosphate). Phosphatidic acid is transported to the mitochondrial outer membrane. Once in, it gets transported into the mitochondrial inner membrane. The phosphatidic acid reacts with cytidine triphosphate through a phosphatidate cytidyltransferase resulting in the release of a CDP-diacylglycerol (CDP-DG). The resulting compound reacts with a glycerol 3-phosphate through a CDP-diacylglycerol-glycerol-3-phosphate 3-phosphatidyltransferase resulting in the release of cytidine monophosphate and phosphatidylglycerophosphate (PGP). PGP reacts with phosphatidylglycerophosphatase GEP4 resulting in the release of phosphatidylglycerol (PG). PG reacts with a CDP-DG through a cardiolipin synthase resulting in the release of CL and cytidine monophosphate. Cardiolipin remodelling begins with the removal of an acyl chain to form 1-monolysocardiolipin (1-MLCL) via the lipase Cld1p. This is followed by the enzyme Taz1p transferring an acyl chain from a phospholipid (e.g. phosphatidylcholine) to reform cardiolipin.